SRR9219915.asm1 (Gibbons-Lab/2021_microbiome_course_data): Fatty acid synthesis
Organism: an organism or community that the file does not name
4 reactions and 1 gene.
The model file names no subsystems; reactions are grouped by the subsystem or pathway that their identifiers have in BiGG, VMH, KEGG or MetaCyc, so a group may be only a fragment of its pathway.

reaction | equation | compartment | EC | gene rule | PMID
Fatty acid biosynthesis (n-C14:1) | Dodecanoyl-ACP (n-C12:0ACP) + 2 H+ + Malonyl-[acyl-carrier protein] + NADPH -> Acyl carrier protein + CO2 + H2O + NADP+ + Cis-tetradec-7-enoyl-[acyl-carrier protein] (n-C14:1) | cytosol | - | - | -
B-ketoacyl synthetase (octadecanoate) | Acetyl-CoA + 23 H+ + 8 Malonyl CoA + 16 NADPH -> 8 CO2 + 9 CoA + 7 H2O + 16 NADP+ + Octadecanoate (n-C18:0) | cytosol | 2.3.1.41 | k141_27_252 | -
B-ketoacyl synthetase (n-C18:1) | Acetyl-CoA + 22 H+ + 8 Malonyl CoA + 15 NADPH -> 8 CO2 + 9 CoA + 7 H2O + 15 NADP+ + Octadecenoate (n-C18:1) | cytosol | - | k141_27_252 | -
B-ketoacyl synthetase (n-C16:1) | Acetyl-CoA + 19 H+ + 7 Malonyl CoA + 13 NADPH -> 7 CO2 + 8 CoA + 6 H2O + Hexadecenoate (n-C16:1) + 13 NADP+ | cytosol | - | k141_27_252 | -